Pathway: Glycolysis / Gluconeogenesis - Campylobacter coli 76339
KEGG pathway ccol00010
Organism: Campylobacter coli 76339 (Prokaryotes > Bacteria > Campylobacterota > Campylobacter)
The steps and any description are KEGG's general ones. This genome's genes are matched to them by orthology.
Class: Metabolism > Carbohydrate metabolism

Glycolysis is the process of converting glucose into pyruvate and generating small amounts of ATP (energy) and NADH (reducing power). It is a central pathway that produces important precursor metabolites: six-carbon compounds of glucose-6P and fructose-6P and three-carbon compounds of glycerone-P, glyceraldehyde-3P, glycerate-3P, phosphoenolpyruvate, and pyruvate. Acetyl-CoA, another important precursor metabolite, is produced by oxidative decarboxylation of pyruvate. When the enzyme genes of this pathway are examined in completely sequenced genomes, the reaction steps of three-carbon compounds from glycerone-P to pyruvate form a conserved core module, which is found in almost all organisms and which sometimes contains operon structures in bacterial genomes. Gluconeogenesis is a synthesis pathway of glucose from noncarbohydrate precursors. It is essentially a reversal of glycolysis with minor variations of alternative paths.

Gluconeogenesis, oxaloacetate => fructose-6P (module M00003, complete in this genome)
(1) Oxaloacetate => Phosphoenolpyruvate. ATP + Oxaloacetate <=> ADP + Phosphoenolpyruvate + CO2 (R00341, EC 4.1.1.49). Catalysed by phosphoenolpyruvate carboxykinase (ATP): BN865_11640.
(2) Phosphoenolpyruvate <=> 2-Phospho-D-glycerate. 2-Phospho-D-glycerate <=> Phosphoenolpyruvate + H2O (R00658, EC 4.2.1.11). Catalysed by enolase 1/2/3: BN865_03200c.
(3) 2-Phospho-D-glycerate <=> 3-Phospho-D-glycerate (R01518, EC 5.4.2.12). Catalysed by 2,3-bisphosphoglycerate-independent phosphoglycerate mutase: BN865_16390c.
(4) 3-Phospho-D-glycerate <=> 3-Phospho-D-glyceroyl phosphate. ATP + 3-Phospho-D-glycerate <=> ADP + 3-Phospho-D-glyceroyl phosphate (R01512, EC 2.7.2.3). Catalysed by phosphoglycerate kinase: BN865_07350.
(5) 3-Phospho-D-glyceroyl phosphate <=> D-Glyceraldehyde 3-phosphate. D-Glyceraldehyde 3-phosphate + Orthophosphate + NAD+ <=> 3-Phospho-D-glyceroyl phosphate + NADH + H+ (R01061, EC 1.2.1.12). Catalysed by glyceraldehyde 3-phosphate dehydrogenase (phosphorylating): BN865_07340.
(6) D-Glyceraldehyde 3-phosphate <=> Glycerone phosphate (R01015, EC 5.3.1.1). Catalysed by triosephosphate isomerase (TIM): BN865_07360.
(7) Glycerone phosphate + D-Glyceraldehyde 3-phosphate <=> D-Fructose 1,6-bisphosphate. D-Fructose 1,6-bisphosphate <=> Glycerone phosphate + D-Glyceraldehyde 3-phosphate (R01068, EC 4.1.2.13). Catalysed by fructose-bisphosphate aldolase, class II: BN865_08710.
(8) D-Fructose 1,6-bisphosphate => D-Fructose 6-phosphate. D-Fructose 1,6-bisphosphate + H2O <=> D-Fructose 6-phosphate + Orthophosphate (R00762, EC 3.1.3.11). Catalysed by fructose-1,6-bisphosphatase I: BN865_12830.

Glycolysis (Embden-Meyerhof pathway), glucose => pyruvate (module M00001, partly present)
(1) alpha-D-Glucose => alpha-D-Glucose 6-phosphate. Reaction R01786 or R02189 or R09085. No gene is listed for this step.
(2) alpha-D-Glucose 6-phosphate <=> D-Fructose 6-phosphate (R13199, EC 5.3.1.9). Catalysed by glucose-6-phosphate isomerase: BN865_06140.
(3) D-Fructose 6-phosphate => D-Fructose 1,6-bisphosphate. Reaction R00756 or R05805. No gene is listed for this step.
(4) D-Fructose 1,6-bisphosphate <=> Glycerone phosphate + D-Glyceraldehyde 3-phosphate. Reaction R01068 (BN865_08710), as in step 7 of module M00003.
(5) Glycerone phosphate <=> D-Glyceraldehyde 3-phosphate. Reaction R01015 (BN865_07360), as in step 6 of module M00003.
(6) D-Glyceraldehyde 3-phosphate <=> 3-Phospho-D-glyceroyl phosphate. Reaction R01061 (BN865_07340), as in step 5 of module M00003.
(7) 3-Phospho-D-glyceroyl phosphate <=> 3-Phospho-D-glycerate. Reaction R01512 (BN865_07350), as in step 4 of module M00003.
(8) 3-Phospho-D-glycerate <=> 2-Phospho-D-glycerate. Reaction R01518 (BN865_16390c), as in step 3 of module M00003.
(9) 2-Phospho-D-glycerate <=> Phosphoenolpyruvate. Reaction R00658 (BN865_03200c), as in step 2 of module M00003.
(10) Phosphoenolpyruvate => Pyruvate. ATP + Pyruvate <=> ADP + Phosphoenolpyruvate (R00200, EC 2.7.1.40). Catalysed by pyruvate kinase: BN865_00330.

Further reactions
Pyruvate <=> Acetyl-CoA. 2 Reduced ferredoxin + Acetyl-CoA + CO2 + 2 H+ <=> 2 Oxidized ferredoxin + Pyruvate + CoA (R01196, EC 1.2.7.1, 1.2.7.11). Catalysed by 2-oxoglutarate/2-oxoacid ferredoxin oxidoreductase subunit alpha: BN865_15510c; 2-oxoglutarate/2-oxoacid ferredoxin oxidoreductase subunit beta: BN865_15500c; pyruvate-ferredoxin/flavodoxin oxidoreductase: BN865_06660.
alpha-D-Glucose 6-phosphate <=> beta-D-Glucose 6-phosphate (R02739, EC 5.3.1.9). Catalysed by glucose-6-phosphate isomerase: BN865_06140.
alpha-D-Glucose 6-phosphate <=> beta-D-Fructose 6-phosphate (R02740, EC 5.3.1.9). Catalysed by glucose-6-phosphate isomerase: BN865_06140.
Acetate => Acetyl-CoA. ATP + Acetate + CoA <=> AMP + Diphosphate + Acetyl-CoA (R00235, EC 6.2.1.1). Catalysed by acetyl-CoA synthetase: BN865_06120.
(S)-Lactate <=> Pyruvate. (S)-Lactate + NAD+ <=> Pyruvate + NADH + H+ (R00703, EC 1.1.1.27). Catalysed by L-lactate dehydrogenase: BN865_09620c.
Ethanol <=> Acetaldehyde. Ethanol + NADP+ <=> Acetaldehyde + NADPH + H+ (R00746, EC 1.1.1.2). Catalysed by alcohol dehydrogenase (NADP+): BN865_06000.
D-Glucose 1-phosphate <=> alpha-D-Glucose 6-phosphate (R00959, EC 5.4.2.2). Catalysed by phosphomannomutase / phosphoglucomutase: BN865_07300.

Modules complete in this genome
Glycolysis, core module involving three-carbon compounds (M00002)
Gluconeogenesis, oxaloacetate => fructose-6P (M00003)
Pyruvate oxidation, pyruvate => acetyl-CoA (M00307)
